Amino sugar and nucleotide sugar metabolism in Ureaplasma parvum serovar 3 str. ATCC 27815
Subsystem of KBase model GCF_000019345.1, a genome-scale metabolic model of Ureaplasma parvum serovar 3 str. ATCC 27815. It holds 3 reactions.
The model file names no subsystems; reactions are grouped by the subsystem or pathway that their identifiers have in BiGG, VMH, KEGG or MetaCyc, so a group may be only a fragment of its pathway.

reaction | equation | compartment | EC | gene rule | PMID
rxn03638_c0: Acetyl-CoA:D-glucosamine-1-phosphate N-acetyltransferase | Acetyl-CoA + D-Glucosamine1-phosphate → CoA + H+ + N-Acetyl-D-glucosamine1-phosphate | cytosol | 2.3.1.157 | - | -
rxn00461_c0: Phosphoenolpyruvate:UDP-N-acetyl-D-glucosamine 1-carboxyvinyl-transferase | UDP-N-acetylglucosamine + Phosphoenolpyruvate → Phosphate + UDP-N-acetylglucosamine enolpyruvate | cytosol | 2.5.1.7 | - | -
rxn02285_c0: UDP-N-acetylmuramate:NADP+ oxidoreductase | NADPH + H+ + UDP-N-acetylglucosamine enolpyruvate → NADP + UDP-MurNAc | cytosol | 1.1.1.158, 1.3.1.98 | - | -